Pathway: Glyoxylate and dicarboxylate metabolism - Xylella fastidiosa M23
KEGG pathway xfn00630
Organism: Xylella fastidiosa M23 (Prokaryotes > Bacteria > other Gammaproteobacteria > Xylella)
The steps and any description are KEGG's general ones. This genome's genes are matched to them by orthology.
Class: Metabolism > Carbohydrate metabolism

## Glyoxylate cycle (module M00012, partly present)
Step 1: Acetyl-CoA + Oxaloacetate <=> Citrate. Citrate + CoA <=> Acetyl-CoA + H2O + Oxaloacetate (R00351, EC 2.3.3.1). Catalysed by citrate synthase: XfasM23_0787.
Step 2: Citrate <=> cis-Aconitate. Citrate <=> cis-Aconitate + H2O (R01325, EC 4.2.1.3). Catalysed by aconitate hydratase: XfasM23_0224; aconitate hydratase 2 / 2-methylisocitrate dehydratase: XfasM23_0227.
Step 3: cis-Aconitate <=> Isocitrate. Isocitrate <=> cis-Aconitate + H2O (R01900, EC 4.2.1.3). Catalysed by aconitate hydratase: XfasM23_0224; aconitate hydratase 2 / 2-methylisocitrate dehydratase: XfasM23_0227.
Step 4: Isocitrate => Glyoxylate. Reaction R00479. No gene is listed for this step.
Step 5: Acetyl-CoA + Glyoxylate => (S)-Malate. Reaction R00472 or R00473 then R10612. No gene is listed for this step.
Step 6: (S)-Malate <=> Oxaloacetate. (S)-Malate + NAD+ <=> Oxaloacetate + NADH + H+ (R00342, EC 1.1.1.37). Catalysed by malate dehydrogenase: XfasM23_0485.

## Further reactions
- Acetoacetyl-CoA => (R)-3-Hydroxybutanoyl-CoA. (R)-3-Hydroxybutanoyl-CoA + NADP+ <=> Acetoacetyl-CoA + NADPH + H+ (R01977, EC 1.1.1.36). Catalysed by acetoacetyl-CoA reductase: XfasM23_0254.
- Glycine => L-Serine. 5,10-Methylenetetrahydrofolate + Glycine + H2O <=> Tetrahydrofolate + L-Serine (R00945, EC 2.1.2.1). Catalysed by glycine hydroxymethyltransferase: XfasM23_1851.
- Glycine => Ammonia. Glycine + Tetrahydrofolate + NAD+ <=> 5,10-Methylenetetrahydrofolate + Ammonia + CO2 + NADH + H+ (R01221, EC 1.4.1.27). Catalysed by glycine cleavage system P protein (glycine dehydrogenase): XfasM23_0652; dihydrolipoyl dehydrogenase: XfasM23_0800, XfasM23_1911; glycine cleavage system T protein (aminomethyltransferase): XfasM23_0136; glycine cleavage system H protein: XfasM23_0135.
- L-Glutamate => L-Glutamine. ATP + L-Glutamate + Ammonia <=> ADP + Orthophosphate + L-Glutamine (R00253, EC 6.3.1.2). Catalysed by glutamine synthetase: XfasM23_1090.
- Acetate => Acetyl-CoA. ATP + Acetate + CoA <=> AMP + Diphosphate + Acetyl-CoA (R00235, EC 6.2.1.1). Catalysed by acetyl-CoA synthetase: XfasM23_1381.
- 4-Hydroxy-2-oxoglutarate <=> Pyruvate + Glyoxylate (R00470, EC 4.1.3.42). Catalysed by 2-dehydro-3-deoxyphosphogluconate aldolase / (4S)-4-hydroxy-2-oxoglutarate aldolase: XfasM23_0334.
- N-Formylderivatives => Formate. 10-Formyltetrahydrofolate + H2O <=> Formate + Tetrahydrofolate (R00944, EC 3.5.1.10). Catalysed by formyltetrahydrofolate deformylase: XfasM23_1100.

## Modules complete in this genome
- Glycine cleavage system (M00621)
